PHAs Metabolism in Duganella sp. CF402
Subsystem of Duganella_sp_CF402_proteins_newids (pranjan77/syncom_tests), a genome-scale metabolic model of Duganella sp. CF402. It holds 8 reactions and 1 gene.
The model file names no subsystems; reactions are grouped by the subsystem or pathway that their identifiers have in BiGG, VMH, KEGG or MetaCyc, so a group may be only a fragment of its pathway.

1. R 3 Hydroxyacid Acyl CoA Synthetase  C100
   3 hydroxydecanoic acid + ATP + CoA → (R)-Hydroxydecanoyl-CoA + AMP + Diphosphate  (cytosol)

2. 3R  3 Hydroxyacyl CoANADP oxidoreductase, EC 1.1.1.36
   3-Oxodecanoyl-CoA + H+ + NADPH ⇌ (R)-Hydroxydecanoyl-CoA + NADP+  (cytosol)
   Genes: Duganella_sp_CF402_Ga0066743_4963

3. R  Hydroxyacyl CoANADP oxidoreductase
   3-Oxododecanoyl-CoA + H+ + NADPH ⇌ (R)-3-Hydroxydodecanoyl-CoA + NADP+  (cytosol)
   Genes: Duganella_sp_CF402_Ga0066743_4963

4. 3 hydroxyacyl Coa dehydratase   3R  3 hydroxydodecanoyl CoA
   (R)-3-Hydroxydodecanoyl-CoA ⇌ Trans-Dodec-2-enoyl-CoA + H2O  (cytosol)

5. 3R  3 Hydroxyacyl CoANADP oxidoreductase, EC 1.1.1.36
   3-Oxotetradecanoyl-CoA + H+ + NADPH ⇌ (R)-3-hydroxytetradecanoyl-coa + NADP+  (cytosol)
   Genes: Duganella_sp_CF402_Ga0066743_4963

6. 3 hydroxyacyl Coa dehydratase   3R  3 hydroxytetradecanoyl CoA
   (R)-3-hydroxytetradecanoyl-coa ⇌ H2O + Trans-Tetradec-2-enoyl-CoA  (cytosol)

7. 3R  3 Hydroxyacyl CoANADP oxidoreductase, EC 1.1.1.36
   3-Oxohexanoyl-CoA + H+ + NADPH ⇌ (R)-Hydroxyhexanoyl-CoA + NADP+  (cytosol)
   Genes: Duganella_sp_CF402_Ga0066743_4963

8. 3 hydroxyacyl Coa dehydratase   3R  3 hydroxyhexanoyl CoA
   (R)-Hydroxyhexanoyl-CoA ⇌ H2O + Trans-Hex-2-enoyl-CoA  (cytosol)